linoleate biosynthesis II (animals) in an organism or community that the file does not name
Subsystem of bsubtilis (hollowjellyfish0405/GEM-Analysis-gapseq-AlphaGEM-Zebrafish), a genome-scale metabolic model of an organism or community that the file does not name. It holds 33 reactions and 3 genes.

- ATP + CoA + Butyrate -> PPi + H+ + AMP + Butyryl-CoA in the cytosol. Butanoate:CoA ligase (AMP-forming) (EC 6.2.1.3), encoded by sp_O07610_O07610 or sp_O31826_O31826 or sp_P94547_P94547.
- ATP + CoA + Palmitate -> PPi + H+ + AMP + Palmitoyl-CoA in the cytosol. Palmitate:CoA ligase (AMP-forming) (EC 6.2.1.3), encoded by sp_O07610_O07610 or sp_O31826_O31826 or sp_P94547_P94547.
- ATP + CoA + fa1 -> PPi + AMP + fa1coa in the cytosol. FACOAL140(ISO) (EC 6.2.1.3), encoded by sp_O07610_O07610 or sp_O31826_O31826 or sp_P94547_P94547.
- ATP + CoA + fa4 -> PPi + AMP + fa4coa in the cytosol. FACOAL150(anteiso) (EC 6.2.1.3), encoded by sp_O07610_O07610 or sp_O31826_O31826 or sp_P94547_P94547.
- ATP + CoA + fa3 -> PPi + AMP + fa3coa in the cytosol. FACOAL150(ISO) (EC 6.2.1.3), encoded by sp_O07610_O07610 or sp_O31826_O31826 or sp_P94547_P94547.
- ATP + CoA + fa6 -> PPi + AMP + fa6coa in the cytosol. FACOAL160(ISO) (EC 6.2.1.3), encoded by sp_O07610_O07610 or sp_O31826_O31826 or sp_P94547_P94547.
- ATP + CoA + fa12 -> PPi + AMP + fa12coa in the cytosol. FACOAL170(anteiso) (EC 6.2.1.3), encoded by sp_O07610_O07610 or sp_O31826_O31826 or sp_P94547_P94547.
- ATP + CoA + fa11 -> PPi + AMP + fa11coa in the cytosol. FACOAL170(ISO) (EC 6.2.1.3), encoded by sp_O07610_O07610 or sp_O31826_O31826 or sp_P94547_P94547.
- ATP + CoA + Myristic acid -> PPi + H+ + AMP + Myristoyl-CoA in the cytosol. acyl-coenzyme A ligase (EC 6.2.1.3), encoded by sp_O07610_O07610 or sp_O31826_O31826 or sp_P94547_P94547.
- ATP [cytosol] + CoA [cytosol] + H+ [extracellular space] + Decanoate [extracellular space] -> PPi [cytosol] + 2 H+ [cytosol] + AMP [cytosol] + Decanoyl-CoA [cytosol]. fatty-acid-CoA ligase (decanoate transport via vectoral Co-A coupling) (EC 6.2.1.3), encoded by sp_O07610_O07610 or sp_O31826_O31826 or sp_P94547_P94547.
- ATP [cytosol] + CoA [cytosol] + H+ [extracellular space] + ddca [extracellular space] -> PPi [cytosol] + 2 H+ [cytosol] + AMP [cytosol] + Lauroyl-CoA [cytosol]. fatty-acid-CoA ligase (dodecanoate transport via vectoral Co-A coupling) (EC 6.2.1.3), encoded by sp_O07610_O07610 or sp_O31826_O31826 or sp_P94547_P94547.
- ATP [cytosol] + CoA [cytosol] + H+ [extracellular space] + Myristic acid [extracellular space] -> PPi [cytosol] + 2 H+ [cytosol] + AMP [cytosol] + Myristoyl-CoA [cytosol]. fatty-acid-CoA ligase (tetradecanoate transport via vectoral Co-A coupling) (EC 6.2.1.3), encoded by sp_O07610_O07610 or sp_O31826_O31826 or sp_P94547_P94547.
- ATP [cytosol] + CoA [cytosol] + H+ [extracellular space] + tetradecenoate [extracellular space] -> PPi [cytosol] + H+ [cytosol] + AMP [cytosol] + Tetradecenoyl-CoA [cytosol]. fatty-acid-CoA ligase (tetradecenoate transport via vectoral Co-A coupling) (EC 6.2.1.3), encoded by sp_O07610_O07610 or sp_O31826_O31826 or sp_P94547_P94547.
- ATP [cytosol] + CoA [cytosol] + H+ [extracellular space] + Palmitate [extracellular space] -> PPi [cytosol] + 2 H+ [cytosol] + AMP [cytosol] + Palmitoyl-CoA [cytosol]. fatty-acid-CoA ligase (hexadecanoate transport via vectoral Co-A coupling) (EC 6.2.1.3), encoded by sp_O07610_O07610 or sp_O31826_O31826 or sp_P94547_P94547.
- ATP [cytosol] + CoA [cytosol] + H+ [extracellular space] + hexadecenoate [extracellular space] -> PPi [cytosol] + H+ [cytosol] + AMP [cytosol] + Hexadecenoyl-CoA [cytosol]. fatty-acid-CoA ligase (hexadecenoate transport via vectoral Co-A coupling) (EC 6.2.1.3), encoded by sp_O07610_O07610 or sp_O31826_O31826 or sp_P94547_P94547.
- ATP [cytosol] + CoA [cytosol] + H+ [extracellular space] + ocdca [extracellular space] -> PPi [cytosol] + 2 H+ [cytosol] + AMP [cytosol] + strcoa [cytosol]. fatty-acid-CoA ligase (octadecanoate transport via vectoral Co-A coupling) (EC 6.2.1.3), encoded by sp_O07610_O07610 or sp_O31826_O31826 or sp_P94547_P94547.
- ATP [cytosol] + CoA [cytosol] + H+ [extracellular space] + octadecenoate [extracellular space] -> PPi [cytosol] + H+ [cytosol] + AMP [cytosol] + Octadecenoyl-CoA [cytosol]. fatty-acid-CoA ligase (octadecenoate transport via vectoral Co-A coupling) (EC 6.2.1.3), encoded by sp_O07610_O07610 or sp_O31826_O31826 or sp_P94547_P94547.
- ATP [cytosol] + CoA [cytosol] + H+ [extracellular space] + Hexanoate [extracellular space] -> PPi [cytosol] + 2 H+ [cytosol] + AMP [cytosol] + Hexanoyl-CoA [cytosol]. fatty-acid-CoA ligase (hexanoate transport via vectoral Co-A coupling) (EC 6.2.1.3), encoded by sp_O07610_O07610 or sp_O31826_O31826 or sp_P94547_P94547.
- ATP [cytosol] + CoA [cytosol] + H+ [extracellular space] + octanoate [extracellular space] -> PPi [cytosol] + 2 H+ [cytosol] + AMP [cytosol] + Octanoyl-CoA [cytosol]. fatty-acid-CoA ligase (octanoate transport via vectoral Co-A coupling) (EC 6.2.1.3), encoded by sp_O07610_O07610 or sp_O31826_O31826 or sp_P94547_P94547.
- ATP + CoA + octanoate -> PPi + H+ + AMP + Octanoyl-CoA in the cytosol. octanoyl-CoA ligase (EC 6.2.1.3), encoded by sp_O07610_O07610 or sp_O31826_O31826 or sp_P94547_P94547.
- ATP + CoA + octadecynoate -> PPi + AMP + Octadecynoyl-CoA in the cytosol. fatty-acid--CoA ligase (octadecynoate) (EC 6.2.1.3), encoded by sp_O07610_O07610 or sp_O31826_O31826 or sp_P94547_P94547.
- ATP + CoA + ocdca -> PPi + H+ + AMP + strcoa in the cytosol. acyl-coenzyme A ligase (EC 6.2.1.3), encoded by sp_O07610_O07610 or sp_O31826_O31826 or sp_P94547_P94547.
- ATP + CoA + ddca -> PPi + H+ + AMP + Lauroyl-CoA in the cytosol. acyl-coenzyme A ligase (EC 6.2.1.3), encoded by sp_O07610_O07610 or sp_O31826_O31826 or sp_P94547_P94547.
- ATP + CoA + Decanoate -> PPi + H+ + AMP + Decanoyl-CoA in the cytosol. fatty-acid--CoA ligase (decanoate), peroxisomal (EC 6.2.1.3), encoded by sp_O07610_O07610 or sp_O31826_O31826 or sp_P94547_P94547.
- ATP + CoA + Fatty acid (Iso-C16:1) <-> PPi + H+ + AMP + Iso-C16:1 CoA in the cytosol. fatty-acid--CoA ligase (Iso-C16:1) (EC 6.2.1.3), encoded by sp_O07610_O07610 or sp_O31826_O31826 or sp_P94547_P94547.
- ATP + CoA + Fatty acid (Anteiso-C17:1) <-> PPi + H+ + AMP + Anteiso-C17:1 CoA in the cytosol. fatty-acid--CoA ligase (anteiso-C17:1) (EC 6.2.1.3), encoded by sp_O07610_O07610 or sp_O31826_O31826 or sp_P94547_P94547.
- ATP + CoA + Fatty acid (Iso-C17:1) <-> PPi + H+ + AMP + Iso-C17:1 CoA in the cytosol. fatty-acid--CoA ligase (Iso-C17:1) (EC 6.2.1.3), encoded by sp_O07610_O07610 or sp_O31826_O31826 or sp_P94547_P94547.
- ATP + CoA + fa1 -> PPi + AMP + Iso-C14:0 CoA in the cytosol. fatty-acid--CoA ligase (Iso-C14:0) (EC 6.2.1.3), encoded by sp_O07610_O07610 or sp_O31826_O31826 or sp_P94547_P94547.
- ATP + CoA + fa4 -> PPi + AMP + Anteiso-C15:0 CoA in the cytosol. fatty-acid--CoA ligase (anteiso-C15:0) (EC 6.2.1.3), encoded by sp_O07610_O07610 or sp_O31826_O31826 or sp_P94547_P94547.
- ATP + CoA + fa3 -> PPi + AMP + Iso-C15:0 CoA in the cytosol. fatty-acid--CoA ligase (Iso-C15:0) (EC 6.2.1.3), encoded by sp_O07610_O07610 or sp_O31826_O31826 or sp_P94547_P94547.
- ATP + CoA + fa6 -> PPi + AMP + Iso-C16:0 CoA in the cytosol. fatty-acid--CoA ligase (Iso-C16:0) (EC 6.2.1.3), encoded by sp_O07610_O07610 or sp_O31826_O31826 or sp_P94547_P94547.
- ATP + CoA + fa11 -> PPi + AMP + Iso-C17:0 CoA in the cytosol. fatty-acid--CoA ligase (Iso-C17:0) (EC 6.2.1.3), encoded by sp_O07610_O07610 or sp_O31826_O31826 or sp_P94547_P94547.
- ATP + CoA + Oleate -> PPi + H+ + AMP + cis-octadec-9-enoyl-coa in the cytosol. acyl coa transferase (c18:1(c9)) (EC 6.2.1.3), encoded by sp_O07610_O07610 or sp_O31826_O31826 or sp_P94547_P94547.